One subsystem of Model Exported from COBRA Toolbox (emilpaulitz/PCM), a genome-scale metabolic model of an organism or community that the file does not name: 13 reactions and 9 genes.

reaction | equation | compartment | EC | gene rule | PMID
1-(5-phospho-D-ribosyl)-ATP:diphosphate phospho-alpha-D-ribosyl-transferase | Diphosphate, Pyrophosphate + 1-(5-Phospho-D-ribosyl)-ATP <=> Adenosine 5-triphosphate + 6 H+, proton + 5-Phosphoribosyl 1-pyrophosphate | chloroplast | 2.4.2.17 | - | -
L-histidinol:NAD+ oxidoreductase | Nicotinamide adenine dinucleotide + L-histidinol <=> Nicotinamide adenine dinucleotide - reduced + H+, proton + L-histidinal | chloroplast | 1.1.1.23 | T459_05413 or lcl_AYRZ02000002.1_prot_PHT90300.1_1347 | -
5-Amino-2-oxopentanoate:2-oxoglutarate aminotransferase | alpha-Ketoglutarate, 2-Oxoglutarate + H+, proton + L-Histidinol phosphate <=> Glutamate + 3-(Imidazol-4-yl)-2-oxopropyl phosphate | chloroplast | 2.6.1.9 | - | -
L-histidinal:NAD+ oxidoreductase | H2O, water + Nicotinamide adenine dinucleotide + L-histidinal => Nicotinamide adenine dinucleotide - reduced + H+, proton + L-Histidine | chloroplast | 1.1.1.23 | T459_05413 or lcl_AYRZ02000002.1_prot_PHT90300.1_1347 | -
S-adenosyl-L-methionine:L-histidine N-methyltransferase | S-Adenosylmethionine + L-Histidine => Adenosylhomocysteine + H+, proton + N(pi)-Methyl-L-histidine | chloroplast | 2.1.1.- | lcl_AYRZ02000010.1_prot_PHT71251.1_1753 | -
L-histidine carboxy-lyase (histamine-forming) | L-Histidine => CO2, carbon dioxide + Histamine | chloroplast | 4.1.1.22 | Potri.002G069800 or Potri.005G190500 | -
L-histidinol-phosphate phosphohydrolase | H2O, water + L-Histidinol phosphate => Orthophosphate + 2 H+, proton + L-histidinol | chloroplast | 3.1.3.15 | - | -
D-erythro-1-(Imidazol-4-yl)glycerol 3-phosphate hydro-lyase | D-erythro-1-(Imidazol-4-yl)glycerol 3-phosphate => H2O, water + 3-(Imidazol-4-yl)-2-oxopropyl phosphate | chloroplast | 4.2.1.19 | T459_08036 or lcl_AYRZ02000003.1_prot_PHT85930.1_809 | -
Phosphoribosyl-ATP pyrophosphohydrolase | H2O, water + 1-(5-Phospho-D-ribosyl)-ATP => Diphosphate, Pyrophosphate + 3 H+, proton + Phosphoribosyl-AMP | chloroplast | 3.6.1.31 | - | -
1-(5-phospho-D-ribosyl)-AMP 1,6-hydrolase | H2O, water + Phosphoribosyl-AMP => 5-(5-Phospho-D-ribosylaminoformimino)-1-(5-phosphoribosyl)-imidazole-4-carboxamide | chloroplast | 3.5.4.19 | - | -
N-(5'-phospho-D-ribosylformimino)-5-amino-1- (5''-phospho-D-ribosyl)-4-imidazolecarboxamide ketol-isomerase; | 5-(5-Phospho-D-ribosylaminoformimino)-1-(5-phosphoribosyl)-imidazole-4-carboxamide => N-(5'-Phospho-D-1'-ribulosylformimino)-5-amino-1-(5''-phospho-D-ribosyl)-4-imidazolecarboxamide | chloroplast | 5.3.1.16 | - | -
5-[(5-phospho-1-deoxy-D-ribulos-1-ylamino)methylideneamino]-1-(5-phospho-beta-D-ribosyl)imidazole-4-carboxamide D-erythro-1-(imidazol-4-yl)glycerol 3-phosphate-lyase (L-glutamine-hydrolysing; 5-amino-1-(5-phospho-beta-D-ribosyl)imidazole-4-carboxamide-forming) | Glutamine + N-(5'-Phospho-D-1'-ribulosylformimino)-5-amino-1-(5''-phospho-D-ribosyl)-4-imidazolecarboxamide => Glutamate + 3 H+, proton + D-erythro-1-(Imidazol-4-yl)glycerol 3-phosphate + 5-amino-1-(5-phospho-D-ribosyl)imidazole-4-carboxamide | chloroplast | 4.3.2.10 | lcl_AYRZ02000007.1_prot_PHT77309.1_2234 | -
imidazole acetaldehyde:NAD+ oxidoreductase | H2O, water + Nicotinamide adenine dinucleotide + Imidazole-4-acetaldehyde => Nicotinamide adenine dinucleotide - reduced + H+, proton + Imidazole-4-acetate | chloroplast | 1.2.1.3 | T459_06876 | -

Subsystem: Histidine metabolism